gimme_rna_output (diCenzo-GC/Tn-Core): Cysteine and methionine metabolism
Organism: an organism or community that the file does not name
10 reactions and 11 genes.
The model file names no subsystems; reactions are grouped by the subsystem or pathway that their identifiers have in BiGG, VMH, KEGG or MetaCyc, so a group may be only a fragment of its pathway.

1. O-Acetyl-L-homoserine acetate-lyase (adding methanethiol), EC 2.5.1.49, 4.2.99.10
   O-Acetyl-L-homoserine + H2S -> H+ + Acetate + Homocysteine  (cytosol)
   Genes: smc02217 or smc01809
   Note: PROTEIN_ASSOCIATION:(metZ or smc01809);KEGG_RID:R01287;PROTEIN_CLASS:4.2.99.10

2. O-Acetyl-L-homoserine succinate-lyase (adding cysteine), EC 2.5.1.48
   O-Acetyl-L-homoserine + L-Cysteine <-> Acetate + Cystathionine  (cytosol)
   Genes: smc02595 or smc01976 or smc01666
   Note: PROTEIN_ASSOCIATION:(metB or smc01976 or mdeA);KEGG_RID:R03217;PROTEIN_CLASS:4.2.99.9

3. 5-Methyltetrahydrofolate:L-homocysteine S-methyltransferase, EC 2.1.1.13
   Homocysteine + 5-Methyltetrahydrofolate <-> L-Methionine + Tetrahydrofolate  (cytosol)
   Genes: smc03112
   Note: PROTEIN_ASSOCIATION:metH;KEGG_RID:R00946;PROTEIN_CLASS:2.1.1.14

4. ATP:L-methione S-adenosyltransferase, EC 2.5.1.6
   ATP + H2O + L-Methionine -> PPi + Phosphate + S-Adenosyl-L-methionine  (cytosol)
   Genes: smc01109
   Note: PROTEIN_ASSOCIATION:metK;KEGG_RID:R00177;PROTEIN_CLASS:2.5.1.6

5. S-Adenosyl-L-homocysteine hydrolase, EC 3.3.1.1
   H2O + S-Adenosyl-homocysteine <-> Homocysteine + Adenosine  (cytosol)
   Genes: smc02755
   Note: PROTEIN_ASSOCIATION:ahcY;KEGG_RID:R00192;PROTEIN_CLASS:3.3.1.1

6. Succinyl-CoA:L-homoserine O-succinyltransferase, EC 2.3.1.46
   L-Homoserine + Succinyl-CoA -> CoA + O-Succinyl-L-homoserine  (cytosol)
   Genes: smc03797
   Note: PROTEIN_ASSOCIATION:metA;KEGG_RID:R01777;PROTEIN_CLASS:2.3.1.46

7. O-Succinyl-L-homoserine succinate-lyase (adding cysteine), EC 2.5.1.48, 4.3.1.-
   H2O + O-Succinyl-L-homoserine -> H+ + Succinate + NH3 + 2-Oxobutyrate  (cytosol)
   Genes: smc02595 or smc01976 or smc01666
   Note: PROTEIN_ASSOCIATION:(metB or smc01976 or mdeA);KEGG_RID:R00999;PROTEIN_CLASS:2.5.1.48

8. O-Succinyl-L-homoserine succinate-lyase (adding cysteine), EC 2.5.1.-, 2.5.1.48
   H2S + O-Succinyl-L-homoserine -> H+ + Homocysteine + Succinate  (cytosol)
   Genes: smc02217 or smc01809
   Note: PROTEIN_ASSOCIATION:(metZ or smc01809);KEGG_RID:R01288;PROTEIN_CLASS:2.5.1.48

9. serine O-acetyltransferase, EC 2.3.1.30
   Acetyl-CoA + L-Serine -> CoA + O-Acetyl-L-serine  (cytosol)
   Genes: smc02113
   Note: PROTEIN_ASSOCIATION:cysE;KEGG_RID:R00586;PROTEIN_CLASS:2.3.1.30

10. O3-Acetyl-L-serine acetate-lyase (adding hydrogen sulfide), EC 2.5.1.47, 2.5.1.65
   H2S + O-Acetyl-L-serine -> H+ + Acetate + L-Cysteine  (cytosol)
   Genes: smc00421
   Note: PROTEIN_ASSOCIATION:cysK1;KEGG_RID:R00897;PROTEIN_CLASS:2.5.1.47